Pathway: Vancomycin resistance - Corynebacterium pseudotuberculosis C231
KEGG pathway cpq01502
Organism: Corynebacterium pseudotuberculosis C231 (Prokaryotes > Bacteria > Actinomycetota > Corynebacterium)
The steps and any description are KEGG's general ones. This genome's genes are matched to them by orthology.
Class: Human Diseases > Drug resistance: antimicrobial

Vancomycin (VCM) is a glycopeptide antibiotic agent that inhibits the synthesis of peptidolgycan in the production of bacterial cell walls. It is active in most Gram-positive bacteria and acts by binding to the D-Ala-D-Ala C-terminus of pentapeptide, thus blocking the addition of subunits to the peptidoglycan backbone. The resistance to VCM was first described among enterococci in the late 1980s in Europe. Subsequently, vancomycin-resistant enteococci (VRE) have been observed in many countries. The genes encoding resistance are carried on plasmids that can tranfer themselves from cell to cell and on tranponsons that can jump from plamids to the chromosome. Up to now, at least six resistance operon types are characterized, namely VanA, VanB, VanC, VanD, VanE and VanG. The VanA and VanB operons are detected on plasmids or in the chromosome, whereas the rest are found in the chromosome. In addition, Streptomyces, which is non-pathogenic, non-glycopeptide-producing actinomycete, also shows high-level resistance to VCM. In Streptomyces, novel genes (vanK and vanJ) are characterized with no counterparts found in the resistance clusters of pathogenic bacteria. The expression of vancomycin resistance pathway is induced by the VanS-VanR two component system, and D-Ala-D-Lac or D-Ala-D-Ser dipsipeptides are formed in place of D-Ala-D-Ala dipeptide. Thus, VCM cannot bind to pentadepsipeptide[D-Lac] or pentadepsipeptide[D-Ser]. The D-Ala-D-Lac variation shows high levels of resistance to VCM, especially in VanA type, wheras the D-Ala-D-Ser variation shows low levels of resistance. The modified pepidoglycan can interact with cross-linking enzymes (PBPs), thus cell wall is successfully formed.

## Genes
CPC231_04600: D-alanine--D-alanine ligase [K01921; EC 6.3.2.4]
CPC231_02090: alanine racemase [K01775; EC 5.1.1.1]
murF (CPC231_07050): UDP-N-acetylmuramoyl-tripeptide--D-alanyl-D-alanine ligase [K01929; EC 6.3.2.10]
CPC231_07045: phospho-N-acetylmuramoyl-pentapeptide-transferase [K01000; EC 2.7.8.13]
murG (CPC231_07030): undecaprenyldiphospho-muramoylpentapeptide beta-N-acetylglucosaminyltransferase [K02563; EC 2.4.1.227]
